SRR9220598.asm1 (Gibbons-Lab/2021_microbiome_course_data): Heavy Metal Tolerance
Organism: an organism or community that the file does not name
6 reactions and 3 genes.
The model file names no subsystems; reactions are grouped by the subsystem or pathway that their identifiers have in BiGG, VMH, KEGG or MetaCyc, so a group may be only a fragment of its pathway.

reaction | equation | compartment | EC | gene rule | PMID
ASO3t2pp: Arsenite transporter via proton antiport  periplasm | Arsenite [cytosol] + H+ [periplasm] => Arsenite [periplasm] + H+ [cytosol] | several | - | k141_32_19 | -
CD2t5: Cadmium  Cd2  transport out via proton antiport  cytosolexternal | Cadmium [cytosol] + H+ [periplasm] => Cadmium [extracellular space] + H+ [cytosol] | several | - | k141_140_7 | -
CD2t6: Cadmium  Cd2  transport out via proton antiport  periplasmexternal | Cadmium [periplasm] + H+ [periplasm] => Cadmium [extracellular space] + H+ [cytosol] | several | - | k141_140_7 | -
CU2t4pp: Copper  Cu2  transport out via proton antiport  periplasm | Copper [cytosol] + H+ [periplasm] + Potassium [periplasm] => Copper [periplasm] + H+ [cytosol] + Potassium [cytosol] | several | - | k141_68_3 | -
ZN2t5: Zinc  Zn2  transport out via proton antiport  cytosolexternal | H+ [periplasm] + Zinc [cytosol] => H+ [cytosol] + Zinc [extracellular space] | several | - | k141_140_7 | -
ZN2t6: Zinc  Zn2  transport out via proton antiport  periplasmexternal | H+ [periplasm] + Zinc [periplasm] => H+ [cytosol] + Zinc [extracellular space] | several | - | k141_140_7 | -